GCF_022693485.1 (pascalaldo/bigg_models_data): Redox Metabolism
Organism: an organism or community that the file does not name
3 reactions and 1 gene.
The model file names no subsystems; reactions are grouped by the subsystem or pathway that their identifiers have in BiGG, VMH, KEGG or MetaCyc, so a group may be only a fragment of its pathway.

1. MNXR84814 (SIRA2)
   6 Reduced ferredoxin + 8 H+ + Sulfite → 6 Oxidized ferredoxin + 3 H2O + Hydrogen sulfide  (cytosol)

2. CMCBTFL
   Carboxymycobactin T (R=8 carbon, final carbon is carboxyl group) [cytosol] + Iron (Fe3+) [extracellular space] → Iron(III) chelated carboxymycobactin T (R=8 carbon, final carbon is carboxyl group) [cytosol]
   Genes: CLOINNGCF_022693485_08800

3. CMCBTFU
   Iron(III) chelated carboxymycobactin T (R=8 carbon, final carbon is carboxyl group) → Carboxymycobactin T (R=8 carbon, final carbon is carboxyl group) + Iron (Fe3+) + H+  (cytosol)
   Genes: CLOINNGCF_022693485_08800